Arginine and proline metabolism in Ligilactobacillus salivarius
Subsystem of Lactobacillus salivarius JCM1046 (Tjmoutinho/Lactobacillus), a genome-scale metabolic model of Ligilactobacillus salivarius. It holds 16 reactions and 15 genes.
The model file names no subsystems; reactions are grouped by the subsystem or pathway that their identifiers have in BiGG, VMH, KEGG or MetaCyc, so a group may be only a fragment of its pathway.

reaction | equation | compartment | EC | gene rule | PMID
rxn00179_c: ATP:L-glutamate 5-phosphotransferase | ATP + L-Glutamate ⇌ ADP + L-Glutamyl 5-phosphate | cytosol | 2.7.2.11 | 1624_._19_._peg_._1661 | -
rxn02373_c: L-glutamate-5-semialdehyde:NADP+ 5-oxidoreductase (phosphorylating) | NADPH + H+ + L-Glutamyl 5-phosphate → NADP + Phosphate + L-Glutamate5-semialdehyde | cytosol | 1.2.1.41 | 1624_._19_._peg_._1660 | -
rxn02374_c: L-glutamate 5-semialdehyde dehydratase (spontaneous) | L-Glutamate5-semialdehyde → H2O + H+ + 1-Pyrroline-5-carboxylate | cytosol | - | - | -
rxn00931_c: L-Proline:NADP+ 5-oxidoreductase | NADP + L-Proline ⇌ NADPH + 2 H+ + 1-Pyrroline-5-carboxylate | cytosol | 1.5.1.2 | 1624_._19_._peg_._1224 | -
rxn00929_c: L-Proline:NAD+ 5-oxidoreductase | NAD + L-Proline ⇌ NADH + 2 H+ + 1-Pyrroline-5-carboxylate | cytosol | 1.5.1.2 | 1624_._19_._peg_._1224 | -
rxn00467_c: L-Ornithine:2-oxo-acid aminotransferase | L-Glutamate + L-Glutamate5-semialdehyde → 2-Oxoglutarate + Ornithine | cytosol | 2.6.1.13 | - | -
rxn00470_c: L-ornithine carboxy-lyase (putrescine-forming) | Ornithine + H+ → CO2 + Putrescine | cytosol | 4.1.1.17 | 1624_._19_._peg_._171 or 1624_._19_._peg_._982 | -
rxn00471_c: L-ornithine ammonia-lyase (cyclizing; L-proline-forming) | Ornithine → NH3 + L-Proline | cytosol | 4.3.1.12 | 1624_._19_._peg_._1235 | -
rxn00933_c: proline racemase | L-Proline ⇌ D-Proline | cytosol | 5.1.1.4 | 1624_._19_._peg_._1811 | -
rxn02029_c: 5-Aminopentanoate:lipoate oxidoreductase (cyclizing) | 5-Aminopentanoate + Lipoate ⇌ D-Proline + Dihydrolipoate | cytosol | 1.21.4.1, 1.4.1.12 | 1624_._19_._peg_._1807 or (1624_._19_._peg_._1804 or 1624_._19_._peg_._1810) or (1624_._19_._peg_._1804 or 1624_._19_._peg_._1810) | -
rxn01461_c: L-Arginine:4-aminobutanoate amidinotransferase | L-Arginine + GABA ⇌ Ornithine + 4-Guanidinobutanoate | cytosol | 2.1.4.1 | 1624_._19_._peg_._1934 or 1624_._19_._peg_._2000 | -
rxn05127_c: gamma-glutamyl-gamma aminobutyric acid dehydrogenase | H2O + NADP + gamma-glutamyl-gamma-butyraldehyde → NADPH + 2 H+ + gamma-Glutamyl-GABA | cytosol | 1.2.1.- | 1624_._19_._peg_._290 | -
rxn02275_c: 4-Guanidinobutanamide amidohydrolase | H2O + 4-Guanidinobutanamide → NH3 + 4-Guanidinobutanoate | cytosol | 3.5.1.4 | 1624_._19_._peg_._1980 | -
rxn05012_c: carbamoyl-phosphate:N2-acetyl-L-ornithine carbamoyltransferase | Carbamoylphosphate + N-Acetylornithine → Phosphate + H+ + N-Acetyl-L-citrulline | cytosol | 2.1.3.9 | 1624_._19_._peg_._1999 | -
rxn01851_c: 4-aminobutanal:NAD+ 1-oxidoreductase | H2O + NAD + 4-Aminobutanal → NADH + 2 H+ + GABA | cytosol | 1.2.1.-, 1.2.1.19, 1.2.1.3 | 1624_._19_._peg_._290 | -
rxn05126_c: rxn05126 | H2O + NAD + gamma-glutamyl-gamma-butyraldehyde → NADH + 2 H+ + gamma-Glutamyl-GABA | cytosol | 1.2.1.- | 1624_._19_._peg_._290 | -